One subsystem of filtered-Reactions.tbl (DriesClose/Validation-PaRMMoSaHN), a genome-scale metabolic model of an organism or community that the file does not name: 7 reactions and 2 genes.

- H2O + L-Cysteine → Pyruvate + H+ + NH3 + H2S in the cytosol. L-Cysteine hydrogen-sulfide-lyase (deaminating; pyruvate-forming) (EC 4.4.1.1, 4.2.1.15), encoded by OCPOBL_12685 or OCPOBL_19715.
- H2O + L-Cystine ⇌ Pyruvate + NH3 + Thiocysteine in the cytosol. L-Cystine L-Cysteine-lyase (deaminating) (EC 4.4.1.1, 4.2.1.15), encoded by OCPOBL_12685 or OCPOBL_19715.
- H2O + Cystathionine → Pyruvate + NH3 + Homocysteine in the cytosol. Cystathionine L-homocysteine-lyase (deaminating) (EC 4.4.1.13, 4.4.1.6, 4.4.1.8), encoded by OCPOBL_12685.
- H2O + Selenocystathionine → Pyruvate + NH3 + Selenohomocysteine in the cytosol. Selenocystathionine L-homocysteine-lyase (deaminating) (EC 4.4.1.13, 4.4.1.6, 4.4.1.8), encoded by OCPOBL_12685.
- H+ + H2O + S-Alkyl-L-cysteine → Pyruvate + NH3 + Alkyl thiol in the cytosol. S-Alkyl-L-cysteine alkylthiol-lyase (deaminating) (EC 4.4.1.13, 4.4.1.6, 4.4.1.8), encoded by OCPOBL_12685.
- H+ + H2O + S-Aryl-L-cysteine → Pyruvate + NH3 + RSH in the cytosol. RS-CH2-CH(NH3+)COO- thiol-lyase (deaminating) (EC 4.4.1.13, 4.4.1.6, 4.4.1.8), encoded by OCPOBL_12685.
- H2O + (2R)-2-azaniumyl-4-{[(2R)-2-azaniumyl-2-carboxylatoethyl]sulfanyl}butanoate → Pyruvate + NH3 + Homocysteine in the cytosol. L-cystathionine L-homocysteine-lyase (deaminating; pyruvate-forming) (EC 4.4.1.13, 4.4.1.6, 4.4.1.8), encoded by OCPOBL_12685.

Genes: OCPOBL_12685, OCPOBL_19715

Subsystem: glucosinolate biosynthesis from pentahomomethionine